Lactobacillus plantarum strain XJ25 (Tjmoutinho/Lactobacillus): Atrazine degradation
Organism: Lactiplantibacillus plantarum
4 reactions and 3 genes.
The model file names no subsystems; reactions are grouped by the subsystem or pathway that their identifiers have in BiGG, VMH, KEGG or MetaCyc, so a group may be only a fragment of its pathway.

reaction | equation | compartment | EC | gene rule | PMID
rxn04779_c: rxn04779 | H2O + H+ + Cyromazine ⇌ NH3 + N-Cyclopropylammeline | cytosol | 3.5.4.- | 1590_._290_._peg_._2257 | -
rxn04780_c: rxn04780 | H2O + H+ + N-Cyclopropylammeline ⇌ NH3 + N-Cyclopropylammelide | cytosol | 3.5.4.- | 1590_._290_._peg_._2257 | -
rxn04781_c: rxn04781 | H2O + H+ + N-Cyclopropylammelide ⇌ Cyanuric acid + Cyclopropylamine | cytosol | 3.5.4.- | 1590_._290_._peg_._2257 | -
rxn03849_c: biuret amidohydrolase | H2O + Biuret ⇌ NH3 + Allophanate | cytosol | 3.5.1.84 | 1590_._290_._peg_._1900 or 1590_._290_._peg_._2275 | -

Genes: 1590_._290_._peg_._2257, 1590_._290_._peg_._1900, 1590_._290_._peg_._2275